purine deoxyribonucleosides degradation I in an organism or community that the file does not name
Subsystem of NM10 (wtscott31/megasphaera-mjr8396c-gem), a genome-scale metabolic model of an organism or community that the file does not name. It holds 13 reactions and 3 genes.

1. Adenosine aminohydrolase (rxn01137_c0), EC 3.5.4.4
   H+ + H2O + Adenosine → NH3 + Inosine  (cytosol)

2. inosine:phosphate alpha-D-ribosyltransferase (rxn01358_c0), EC 2.4.2.1
   Phosphate + Inosine ⇌ Ribose 1-phosphate + HYXN  (cytosol)
   Genes: APHY01000022_1_110 or APHY01000036_1_4

3. Deoxyinosine:orthophosphate ribosyltransferase (rxn01985_c0), EC 2.4.2.2, 2.4.2.4
   Phosphate + Deoxyinosine ⇌ HYXN + deoxyribose-1-phosphate  (cytosol)
   Genes: APHY01000022_1_110 or APHY01000035_1_12 or APHY01000036_1_4

4. Deoxyguanosine:orthophosphate ribosyltransferase (rxn01446_c0), EC 2.4.2.2, 2.4.2.4
   Phosphate + Deoxyguanosine ⇌ deoxyribose-1-phosphate + Guanine  (cytosol)
   Genes: APHY01000022_1_110 or APHY01000035_1_12 or APHY01000036_1_4

5. guanosine:phosphate alpha-D-ribosyltransferase (rxn01548_c0), EC 2.4.2.1
   Phosphate + Guanosine ⇌ Ribose 1-phosphate + Guanine  (cytosol)
   Genes: APHY01000022_1_110 or APHY01000036_1_4

6. Adenosine:phosphate alpha-D-ribosyltransferase (rxn01138_c0), EC 2.4.2.1
   Phosphate + Adenosine ⇌ Ribose 1-phosphate + Adenine  (cytosol)
   Genes: APHY01000022_1_110 or APHY01000036_1_4

7. Deoxyadenosine:orthophosphate ribosyltransferase (rxn01859_c0), EC 2.4.2.1
   Phosphate + Deoxyadenosine ⇌ Adenine + deoxyribose-1-phosphate  (cytosol)
   Genes: APHY01000022_1_110 or APHY01000036_1_4

8. deoxyuridine:orthophosphate 2-deoxy-D-ribosyltransferase (rxn01799_c0), EC 2.4.2.2, 2.4.2.4
   Phosphate + Deoxyuridine ⇌ Uracil + deoxyribose-1-phosphate  (cytosol)
   Genes: APHY01000022_1_110 or APHY01000035_1_12 or APHY01000036_1_4

9. purine-nucleoside:phosphate ribosyltransferase (rxn01684_c0), EC 2.4.2.1
   Phosphate + Nebularine ⇌ Ribose 1-phosphate + Purine  (cytosol)
   Genes: APHY01000022_1_110 or APHY01000036_1_4

10. N-Ribosylnicotinamide:orthophosphate ribosyltransferase (rxn01646_c0), EC 2.4.2.1
   Phosphate + N-Ribosylnicotinamide → H+ + Ribose 1-phosphate + Nicotinamide  (cytosol)
   Genes: APHY01000022_1_110 or APHY01000036_1_4

11. Nicotinate D-ribonucleoside:orthophosphate ribosyltransferase (rxn01647_c0), EC 2.4.2.1
   Phosphate + Nicotinate D-ribonucleoside → H+ + Ribose 1-phosphate + Niacin  (cytosol)
   Genes: APHY01000022_1_110 or APHY01000036_1_4

12. Xanthosine:orthophosphate ribosyltransferase (rxn01649_c0), EC 2.4.2.1
   Phosphate + Xanthosine → Ribose 1-phosphate + XAN  (cytosol)
   Genes: APHY01000022_1_110 or APHY01000036_1_4

13. Deoxyadenosine aminohydrolase (rxn01858_c0), EC 3.5.4.4
   H+ + H2O + Deoxyadenosine → NH3 + Deoxyinosine  (cytosol)

Genes: APHY01000022_1_110, APHY01000036_1_4, APHY01000035_1_12